Oxidative Phosphorylation in an organism or community that the file does not name
Subsystem of SRR9220002.asm1 (Gibbons-Lab/2021_microbiome_course_data), a genome-scale metabolic model of an organism or community that the file does not name. It holds 11 reactions and 15 genes.
The model file names no subsystems; reactions are grouped by the subsystem or pathway that their identifiers have in BiGG, VMH, KEGG or MetaCyc, so a group may be only a fragment of its pathway.

reaction | equation | compartment | EC | gene rule | PMID
ATP synthase (four protons for one ATP) (periplasm) | ADP [cytosol] + 4 H+ [periplasm] + Phosphate [cytosol] <-> ATP [cytosol] + H2O [cytosol] + 3 H+ [cytosol] | several | 3.6.3.14 | k141_16_23 and k141_16_24 and k141_16_25 | -
Calcium transport via ABC system | ATP [cytosol] + Calcium [extracellular space] + H2O [cytosol] -> ADP [cytosol] + Calcium [cytosol] + H+ [cytosol] + Phosphate [cytosol] | several | 3.6.3.8 | k141_19_2 | -
NADPH Quinone Reductase (Menaquinone-8) | H+ + Menaquinone 8 + Nicotinamide adenine dinucleotide phosphate - reduced -> Menaquinol 8 + Nicotinamide adenine dinucleotide phosphate | cytosol | - | k141_28_328 | -
NAD transhydrogenase | Nicotinamide adenine dinucleotide + Nicotinamide adenine dinucleotide phosphate - reduced -> Nicotinamide adenine dinucleotide - reduced + Nicotinamide adenine dinucleotide phosphate | cytosol | 1.6.1.1, 1.6.1.2, 1.6.1.3 | k141_28_296 or (k141_28_296 and k141_28_298) or (k141_28_296 and k141_28_297 and k141_28_298) | -
Polyphosphate kinase | ATP + Phosphate -> ADP + Diphosphate | cytosol | - | k141_28_130 or k141_5_67 | -
Polyphosphate kinase | ATP + Diphosphate -> ADP + Inorganic triphosphate | cytosol | - | k141_28_130 or k141_5_67 | -
Succinate dehyrdogenase | Flavin adenine dinucleotide reduced + Ubiquinone-8 -> Flavin adenine dinucleotide oxidized + Ubiquinol-8 | cytosol | - | k141_28_140 and k141_28_141 | -
Succinate dehydrogenase (irreversible) | Ubiquinone-8 + Succinate -> Fumarate + Ubiquinol-8 | cytosol | - | k141_28_141 or (k141_28_140 and k141_28_141) | -
Tetrathionate Dehydrogenase ubiquinone 8  periplasm | Ubiquinol-8 [cytosol] + Tetrathionate [periplasm] -> 2 H+ [periplasm] + Ubiquinone-8 [cytosol] + 2 Thiosulfate [periplasm] | several | - | - | -
NAD(P) transhydrogenase (periplasm) | 2 H+ [periplasm] + Nicotinamide adenine dinucleotide - reduced [cytosol] + Nicotinamide adenine dinucleotide phosphate [cytosol] -> 2 H+ [cytosol] + Nicotinamide adenine dinucleotide [cytosol] + Nicotinamide adenine dinucleotide phosphate - reduced [cytosol] | several | 1.6.1.1 | k141_28_296 and k141_28_298 | -
Thioredoxin reductase (NADPH) | H+ + Nicotinamide adenine dinucleotide phosphate - reduced + Oxidized thioredoxin -> Nicotinamide adenine dinucleotide phosphate + Reduced thioredoxin | cytosol | 1.6.4.5, 1.8.1.9 | k141_19_45 or k141_21_26 or k141_2_43 or (k141_21_26 and k141_2_43) | -